KBase model GCF_000284035.1: Arginine and proline metabolism
Organism: Nocardia cyriacigeorgica GUH-2
22 reactions and 32 genes.
The model file names no subsystems; reactions are grouped by the subsystem or pathway that their identifiers have in BiGG, VMH, KEGG or MetaCyc, so a group may be only a fragment of its pathway.

- H2O + L-Arginine → NH3 + Citrulline in the cytosol. L-Arginine iminohydrolase (EC 3.5.3.6), encoded by NOCYR_RS23445. KEGG R00552.
- 2-Oxoglutarate + N-Acetylornithine ⇌ L-Glutamate + 2-Acetamido-5-oxopentanoate in the cytosol. N2-Acetyl-L-ornithine:2-oxoglutarate aminotransferase (EC 2.6.1.11), encoded by NOCYR_RS25730 and NOCYR_RS10765. KEGG R02283.
- ATP + L-Glutamate ⇌ ADP + L-Glutamyl 5-phosphate in the cytosol. ATP:L-glutamate 5-phosphotransferase (EC 2.7.2.11), encoded by NOCYR_RS07135. KEGG R00239.
- NADPH + H+ + L-Glutamyl 5-phosphate → NADP + Phosphate + L-Glutamate5-semialdehyde in the cytosol. L-glutamate-5-semialdehyde:NADP+ 5-oxidoreductase (phosphorylating) (EC 1.2.1.41), encoded by NOCYR_RS07245. KEGG R03313.
- L-Glutamate5-semialdehyde → H2O + H+ + 1-Pyrroline-5-carboxylate in the cytosol. L-glutamate 5-semialdehyde dehydratase (spontaneous), no gene assigned. KEGG R03314.
- FAD + L-Proline ⇌ FADH2 + 1-Pyrroline-5-carboxylate in the cytosol. Proline dehydrogenase (EC 1.5.99.8), encoded by NOCYR_RS22445.
- NADP + L-Proline ⇌ NADPH + 2 H+ + 1-Pyrroline-5-carboxylate in the cytosol. L-Proline:NADP+ 5-oxidoreductase (EC 1.5.1.2), encoded by NOCYR_RS24925. KEGG R01251.
- NAD + L-Proline ⇌ NADH + 2 H+ + 1-Pyrroline-5-carboxylate in the cytosol. L-Proline:NAD+ 5-oxidoreductase (EC 1.5.1.2), encoded by NOCYR_RS24925. KEGG R01248.
- H2O + NAD + L-Glutamate5-semialdehyde → NADH + L-Glutamate + 2 H+ in the cytosol. L-Glutamate 5-semialdehyde:NAD+ oxidoreductase (EC 1.2.1.88, 1.5.1.12), encoded by NOCYR_RS22450. KEGG R00245.
- Acetyl-CoA + L-Glutamate → CoA + H+ + N-Acetyl-L-glutamate in the cytosol. Acetyl-CoA:L-glutamate N-acetyltransferase (EC 2.3.1.1), encoded by NOCYR_RS10755. KEGG R00259.
- L-Glutamate + N-Acetylornithine ⇌ Ornithine + N-Acetyl-L-glutamate in the cytosol. N2-Acetyl-L-ornithine:L-glutamate N-acetyltransferase (EC 2.3.1.35), encoded by NOCYR_RS10755. KEGG R02282.
- Ornithine + H+ → CO2 + Putrescine in the cytosol. L-ornithine carboxy-lyase (putrescine-forming) (EC 4.1.1.17), encoded by NOCYR_RS11060. KEGG R00670.
- Ornithine → NH3 + L-Proline in the cytosol. L-ornithine ammonia-lyase (cyclizing; L-proline-forming) (EC 4.3.1.12), encoded by NOCYR_RS23235. KEGG R00671.
- Ornithine + Carbamoylphosphate → Phosphate + H+ + Citrulline in the cytosol. Carbamoyl-phosphate:L-ornithine carbamoyltransferase (EC 2.1.3.3), encoded by NOCYR_RS10770. KEGG R01398.
- ATP + N-Acetyl-L-glutamate ⇌ ADP + n-acetylglutamyl-phosphate in the cytosol. ATP:N-acetyl-L-glutamate 5-phosphotransferase (EC 2.7.2.8), encoded by NOCYR_RS10760. KEGG R02649.
- NADPH + H+ + n-acetylglutamyl-phosphate → NADP + Phosphate + 2-Acetamido-5-oxopentanoate in the cytosol. N-acetyl-L-glutamate-5-semialdehyde:NADP+ 5-oxidoreductase (phosphrylating) (EC 1.2.1.38), encoded by NOCYR_RS10750. KEGG R03443.
- H2O + 4-Guanidinobutanamide → NH3 + 4-Guanidinobutanoate in the cytosol. 4-Guanidinobutanamide amidohydrolase (EC 3.5.1.4), encoded by NOCYR_RS22085. KEGG R03180.
- L-Arginine + H+ → CO2 + Agmatine in the cytosol. L-arginine carboxy-lyase (agmatine-forming) (EC 4.1.1.19), encoded by NOCYR_RS11060. KEGG R00566.
- FAD + trans-4-Hydroxy-L-proline ⇌ FADH2 + 3-Hydroxy-L-1-pyrroline-5-carboxylate in the cytosol. trans-4-Hydroxy-L-proline:(acceptor) oxidoreductase (EC 1.5.-.-), encoded by NOCYR_RS22445. KEGG R03295.
- H2O + NADP + 4-Aminobutanal → NADPH + 2 H+ + GABA in the cytosol. 4-Aminobutyraldehyde:NAD+ oxidoreductase (EC 1.2.1.3), encoded by NOCYR_RS11815 and NOCYR_RS25720 and NOCYR_RS08095 and NOCYR_RS00545 and NOCYR_RS27835 and NOCYR_RS15040 and NOCYR_RS16045 and NOCYR_RS21920 and NOCYR_RS26695 and NOCYR_RS03645 and NOCYR_RS26305 and NOCYR_RS02050 and NOCYR_RS22860 and NOCYR_RS21575. KEGG R01986.
- H2O + NAD + 4-Aminobutanal → NADH + 2 H+ + GABA in the cytosol. 4-aminobutanal:NAD+ 1-oxidoreductase (EC 1.2.1.-, 1.2.1.19, 1.2.1.3), encoded by NOCYR_RS11815 and NOCYR_RS25720 and NOCYR_RS08095 and NOCYR_RS00545 and NOCYR_RS26305 and NOCYR_RS21575 and NOCYR_RS16045 and NOCYR_RS26695 and NOCYR_RS21920 and NOCYR_RS03645 and NOCYR_RS27835 and NOCYR_RS02050 and NOCYR_RS22860 and NOCYR_RS15040. KEGG R02549.
- H2O + 3 H+ + Allophanate → 2 CO2 + 2 NH3 in the cytosol. Urea-1-carboxylate amidohydrolase (EC 3.5.1.54), encoded by NOCYR_RS01570 or (NOCYR_RS27720 and NOCYR_RS27725). KEGG R00005.

Genes: NOCYR_RS07135, NOCYR_RS10755, NOCYR_RS11060, NOCYR_RS23445, NOCYR_RS23235, NOCYR_RS22445, NOCYR_RS25730, NOCYR_RS10765, NOCYR_RS22085, NOCYR_RS10760, NOCYR_RS24925, NOCYR_RS11815, NOCYR_RS25720, NOCYR_RS08095, NOCYR_RS00545, NOCYR_RS27835, NOCYR_RS15040, NOCYR_RS16045, NOCYR_RS21920, NOCYR_RS26695, NOCYR_RS03645, NOCYR_RS26305, NOCYR_RS02050, NOCYR_RS22860, NOCYR_RS21575, NOCYR_RS07245, NOCYR_RS10750, NOCYR_RS22450, NOCYR_RS01570, NOCYR_RS27720, NOCYR_RS27725, NOCYR_RS10770